Propanoate metabolism in an organism or community that the file does not name
Subsystem of S34_minglc_871_04-11-2021 (andreas-wagner-uzh/community-assembly-2022), a genome-scale metabolic model of an organism or community that the file does not name. It holds 3 reactions.
The model file names no subsystems; reactions are grouped by the subsystem or pathway that their identifiers have in BiGG, VMH, KEGG or MetaCyc, so a group may be only a fragment of its pathway.

1. 3-oxopropionyl-CoA:NAD+ oxidoreductase
   NADPH + H+ + Malonyl-CoA <=> H2O + NADP + 3-Oxopropionyl-CoA  (cytosol)

2. Acetyl-CoA:propanoate CoA-transferase
   ppa + Lactoyl-CoA <=> Propionyl-CoA + lac-L  (cytosol)

3. Malonyl-CoA:pyruvate carboxyltransferase
   Pyruvate + Malonyl-CoA <=> Acetyl-CoA + Oxaloacetate  (cytosol)